Histidine metabolism in Streptococcus sobrinus TCI 13
Subsystem of AGORA2 Streptococcus sobrinus TCI 13, a genome-scale metabolic model of Streptococcus sobrinus TCI 13, version 2.01. It holds 10 reactions and 11 genes.

1. ATP phosphoribosyltransferase, EC 2.4.2.17
   ATP + 5-Phospho-alpha-D-ribose 1-diphosphate -> Diphosphate + 1-(5-Phosphoribosyl)-ATP  (cytosol)
   Genes: IYW_RS0100905 or (IYW_RS0100900 and unknown gene)

2. phosphoribosyl-ATP pyrophosphatase, EC 3.6.1.31
   H2O + 1-(5-Phosphoribosyl)-ATP -> H+ + Diphosphate + 1-(5-Phosphoribosyl)-AMP  (cytosol)
   Genes: IYW_RS0100945 and IYW_RS0100950

3. phosphoribosyl-AMP cyclohydrolase, EC 3.5.4.19
   H2O + 1-(5-Phosphoribosyl)-AMP -> 1-(5-Phosphoribosyl)-5-[(5-phosphoribosylamino)methylideneamino]imidazole-4-carboxamide  (cytosol)
   Genes: IYW_RS0100950 and IYW_RS0100945

4. 1-(5-phosphoribosyl)-5-[(5-phosphoribosylamino)methylideneamino)imidazole-4-carboxamide isomerase, EC 5.3.1.16
   1-(5-Phosphoribosyl)-5-[(5-phosphoribosylamino)methylideneamino]imidazole-4-carboxamide <-> 5-[(5-phospho-1-deoxyribulos-1-ylamino)methylideneamino]-1-(5-phosphoribosyl)imidazole-4-carboxamide  (cytosol)
   Genes: IYW_RS0100935

5. Imidazole-glycerol-3-phosphate synthase, EC 2.4.2.-
   L-glutamine + 5-[(5-phospho-1-deoxyribulos-1-ylamino)methylideneamino]-1-(5-phosphoribosyl)imidazole-4-carboxamide -> 5-Amino-1-(5-Phospho-D-ribosyl)imidazole-4-carboxamide + D-erythro-1-(Imidazol-4-yl)glycerol 3-phosphate + L-glutamate + H+  (cytosol)
   Genes: IYW_RS0100930 and IYW_RS0100940

6. imidazoleglycerol-phosphate dehydratase, EC 4.2.1.19
   D-erythro-1-(Imidazol-4-yl)glycerol 3-phosphate -> H2O + 3-(Imidazol-4-yl)-2-oxopropyl phosphate  (cytosol)
   Genes: IYW_RS0100925

7. Histidinol-phosphate aminotransferase (EC 2.6.1.9)
   2-Oxoglutarate + L-Histidinol phosphate <-> L-glutamate + 3-(Imidazol-4-yl)-2-oxopropyl phosphate  (cytosol)
   Genes: unknown gene and IYW_RS0100895

8. L-histidinol:NAD+ oxidoreductase
   L-Histidinol + NAD+ <-> H+ + L-Histidinal + NADH  (cytosol)
   Genes: IYW_RS0100910

9. L-histidinal:NAD+ oxidoreductase
   H2O + L-Histidinal + NAD+ -> 2 H+ + L-histidine + NADH  (cytosol)
   Genes: IYW_RS0100910

10. iad[c] amidohydrolase, EC 3.5.1.4
   H2O + Indole-3-acetamide -> indole-3-acetate + Ammonium  (cytosol)
   Genes: IYW_RS0102710

Genes: IYW_RS0100905, IYW_RS0100900, IYW_RS0100910, IYW_RS0100895, IYW_RS0100930, IYW_RS0100940, IYW_RS0100925, IYW_RS0102710, IYW_RS0100950, IYW_RS0100945, IYW_RS0100935